A KEGG organism pathway
Organism: Acetobacter pasteurianus IFO 3283-32 (Prokaryotes > Bacteria > Alphaproteobacteria > Acetobacter)
Projected from a reference pathway through KEGG orthologs, so not all of it need apply to this organism.

[Reaction sequence 1]
(1) Acetyl-CoA <=> Acetyl phosphate. Acetyl-CoA + Orthophosphate <=> CoA + Acetyl phosphate (R00230, EC 2.3.1.8). Catalysed by phosphate acetyltransferase: APA32_14710.
(2) Acetyl phosphate <=> Acetate. ATP + Acetate <=> ADP + Acetyl phosphate (R00315, EC 2.7.2.1). Catalysed by acetate kinase: APA32_14700.

[Further reactions]
Taurine => 5-L-Glutamyl-taurine. (5-L-Glutamyl)-peptide + Taurine <=> Peptide + 5-L-Glutamyl-taurine (R01687, EC 2.3.2.2). Catalysed by gamma-glutamyltranspeptidase / glutathione hydrolase: APA32_02770, APA32_00430.
Taurine => Aminoacetaldehyde + Sulfite. Taurine + 2-Oxoglutarate + Oxygen <=> Sulfite + Aminoacetaldehyde + Succinate + CO2 (R05320, EC 1.14.11.17). Catalysed by taurine dioxygenase: APA32_13710.

Name of this pathway: Taurine and hypotaurine metabolism - Acetobacter pasteurianus IFO 3283-32
KEGG pathway apz00430
Class: Metabolism > Metabolism of other amino acids

[Modules complete in this genome]
Phosphate acetyltransferase-acetate kinase pathway, acetyl-CoA => acetate (M00579)
